Lactobacillus kitasatonis DSM 16761 = JCM 1039 (Tjmoutinho/Lactobacillus): Glyoxylate and dicarboxylate metabolism
Organism: Lactobacillus kitasatonis DSM 16761 = JCM 1039
3 reactions and 4 genes.
The model file names no subsystems; reactions are grouped by the subsystem or pathway that their identifiers have in BiGG, VMH, KEGG or MetaCyc, so a group may be only a fragment of its pathway.

reaction | equation | compartment | EC | gene rule | PMID
rxn00324_c: Glycolate:NADP+ oxidoreductase | NADP + Glycolate ⇌ NADPH + Glyoxalate + H+ | cytosol | 1.1.1.26, 1.1.1.79 | 1423767_._3_._peg_._120 and 1423767_._3_._peg_._120 | -
rxn00512_c: Glycolate:NAD+ oxidoreductase | NAD + Glycolate ⇌ NADH + Glyoxalate + H+ | cytosol | 1.1.1.26, 1.1.1.29, 1.1.99.14 | (1423767_._3_._peg_._120 and 1423767_._3_._peg_._120) or 1423767_._3_._peg_._120 | -
rxn01014_c: hydroxypyruvate carboxy-lyase (glycolaldehyde-forming) | H+ + Hydroxypyruvate ⇌ CO2 + Glycolaldehyde | cytosol | 4.1.1.40 | 1423767_._3_._peg_._217 or 1423767_._3_._peg_._218 or 1423767_._3_._peg_._339 | -